1501391.3 (emmamglass/ProbioticsAndWomensHealth): Lipopolysaccharide biosynthesis
Organism: Alistipes inops
13 reactions and 15 genes.
The model file names no subsystems; reactions are grouped by the subsystem or pathway that their identifiers have in BiGG, VMH, KEGG or MetaCyc, so a group may be only a fragment of its pathway.
Identifiers like ald:GFH31_07290 are KEGG genes, often of other species, which seem to stand in for this genome's matching genes.

1. Udp-2,3-Diacylglucosamine Pyrophosphatase (rxn20046_c), EC 3.6.1.54
   H2O + UDP-2,3-bis(3-hydroxytetradecanoyl)glucosamine → 2 H+ + UMP + Lipid X  (cytosol)
   Genes: ald:GFH31_07290

2. Udp-2,3-Bis(3-Hydroxytetradecanoyl)Glucosamine:2,3-Bis-(3-Hydroxytetradecanoyl)-Alpha-D-Glucosaminyl-1-Phosphate 2,3-Bis(3-Hydroxytetradecanoyl)-Glucosaminyltransferase (rxn03159_c), EC 2.4.1.182
   Lipid X + UDP-2,3-bis(3-hydroxytetradecanoyl)glucosamine ⇌ Lipid A disaccharide + UDP  (cytosol)
   Genes: bacc:BRDCF_p905 or ald:GFH31_11620

3. Lipid-A 4'-Kinase (rxn27286_c), EC 2.7.1.130
   ATP + Lipid A disaccharide ⇌ ADP + Lipid IV(A) + H+  (cytosol)
   Genes: afd:Alfi_2490

4. Cmp-3-Deoxy-D-Manno-Oct-2-Ulosonate:Lipid Iva 3-Deoxy-D-Manno-Oct-2-Ulosonate Transferase (rxn03182_c), EC 2.4.99.12
   CMP-KDO + Lipid IV(A) ⇌ KDO-lipid IV(A) + CMP + H+  (cytosol)
   Genes: hhl:Halha_2401 or ada:A5CPEGH6_05930

5. Cmp-3-Deoxy-D-Manno-Oct-2-Ulosonate:(Kdo)-Lipid Iva 3-Deoxy-D-Manno-Oct-2-Ulosonate Transferase (rxn03439_c), EC 2.4.99.13
   KDO-lipid IV(A) + CMP-KDO ⇌ kdo2-lipid iva + CMP + H+  (cytosol)
   Genes: hhl:Halha_2401 or ada:A5CPEGH6_05930

6. LAUROYLACYLTRAN-RXN (rxn20026_c), EC 2.3.1.-, 2.3.1.241
   kdo2-lipid iva + Dodecanoyl-ACP ⇌ Lauroyl-KDO2-lipid IV(A) + ACP  (cytosol)
   Genes: ald:GFH31_02120

7. Endotoxin Synthesis (myristoyl transferase) (rxn06848_c), EC 2.3.1.-
   kdo2-lipid a + ACP ⇌ Lauroyl-KDO2-lipid IV(A) + Myristoyl-ACP  (cytosol)
   Genes: btrh:F543_17070

8. (R)-3-Hydroxytetradecanoly-[Acyl-Carrier-Protein]:Udp-N-Acetyl-Glucosamine 3-O-(3-Hydroxytetradecanoyl)Transferase (rxn06729_c), EC 2.3.1.129
   UDP-N-acetylglucosamine + H+ + HMA ⇌ UDP-3-O-(beta-hydroxymyristoyl)-N-acetylglucosamine + ACP  (cytosol)
   Genes: ald:GFH31_10440

9. LpxC deacetylase (rxn31098_c), EC 3.5.1.108
   UDP-3-O-(beta-hydroxymyristoyl)-N-acetylglucosamine + H2O ⇌ Acetate + UDP-3-O-(beta-hydroxymyristoyl)-D-glucosamine  (cytosol)
   Genes: ash:AL1_00760

10. (3R)-3-Hydroxymyristoyl-[Acyl-Carrier Protein]:Udp-3-O-[(3R)-3-Hydroxymyristoyl]-Alpha-D-Glucosamine N-Acetyltransferase (rxn06723_c), EC 2.3.1.191
   UDP-2,3-bis(3-hydroxytetradecanoyl)glucosamine + ACP ⇌ UDP-3-O-(beta-hydroxymyristoyl)-D-glucosamine + HMA  (cytosol)
   Genes: ald:GFH31_05010

11. 2-Dehydro-3-deoxy-D-octonate-8-phosphate (rxn32365_c), EC 2.5.1.55, 4.1.2.16
   H2O + Phosphoenolpyruvate + D-Arabinose5-phosphate → Phosphate + 3-Deoxy-D-manno-octulosonate8-phosphate  (cytosol)
   Genes: ash:AL1_29720

12. 3-Deoxy-Manno-Octulosonate-8-Phosphatase (rxn32076_c), EC 3.1.3.45
   3-Deoxy-D-manno-octulosonate8-phosphate + H2O → Phosphate + KDO  (cytosol)
   Genes: afd:Alfi_1433

13. CTP:3-deoxy-D-manno-octulosonate cytidylyltransferase (rxn02405_c), EC 2.7.7.38
   KDO + CTP → CMP-KDO + PPi + H+  (cytosol)
   Genes: lyj:FKV23_08795 or ald:GFH31_12455